Cardiolipin Biosynthesis CL(i-13:0/i-22:0/i-15:0/i-17:0) (SMP0060352, PW061302)

Organism: Homo sapiens
Category: Disease

Steps
1. NADH + Dihydroxyacetone phosphate + Hydrogen Ion => NAD + Glycerol 3-phosphate; catalysed by Glycerol-3-phosphate dehydrogenase [NAD(+)], cytoplasmic (GPD1)
2. Isotridecanoyl-CoA + Glycerol 3-phosphate => Coenzyme A + LPA(i-13:0/0:0); catalysed by Glycerol-3-phosphate acyltransferase 1, mitochondrial (GPAM)
3. LPA(i-13:0/0:0) + Isodocosanoyl-CoA => Coenzyme A + PA(i-13:0/i-22:0); catalysed by 1-acyl-sn-glycerol-3-phosphate acyltransferase epsilon (AGPAT5)
4. Cytidine triphosphate + PA(i-13:0/i-22:0) => CDP-DG(i-13:0/i-22:0) + Pyrophosphate; catalysed by Phosphatidate cytidylyltransferase 2 (CDS2); EC 2.7.7.41
5. CDP-DG(i-13:0/i-22:0) + Glycerol 3-phosphate => Cytidine monophosphate + PGP(i-13:0/i-22:0); catalysed by CDP-diacylglycerol--glycerol-3-phosphate 3-phosphatidyltransferase, mitochondrial (PGS1); EC 2.7.8.5
6. Water + PGP(i-13:0/i-22:0) => PG(i-13:0/i-22:0) + Phosphate; catalysed by Phosphatidylglycerophosphatase and protein-tyrosine phosphatase 1 (PTPMT1)
7. CDP-DG(i-15:0/i-17:0) + PG(i-13:0/i-22:0) => CL(i-13:0/i-22:0/i-15:0/i-17:0) + Cytidine monophosphate; catalysed by Cardiolipin synthase (CRLS1)

Linked pathways
Glycolysis via Dihydroxyacetone phosphate

Proteins
Phosphatidate cytidylyltransferase 2 (CDS2, O95674); Cardiolipin synthase (CRLS1, Q9UJA2); CDP-diacylglycerol--glycerol-3-phosphate 3-phosphatidyltransferase, mitochondrial (PGS1, Q32NB8); Glycerol-3-phosphate acyltransferase 1, mitochondrial (GPAM, Q9HCL2); Glycerol-3-phosphate dehydrogenase [NAD(+)], cytoplasmic (GPD1, P21695); Phosphatidylglycerophosphatase and protein-tyrosine phosphatase 1 (PTPMT1, Q8WUK0); 1-acyl-sn-glycerol-3-phosphate acyltransferase epsilon (AGPAT5, Q9NUQ2)

Metabolites
CDP-DG(i-13:0/i-22:0); CDP-DG(i-15:0/i-17:0); CL(i-13:0/i-22:0/i-15:0/i-17:0); Coenzyme A; Cytidine monophosphate; Cytidine triphosphate; Dihydroxyacetone phosphate; Glycerol 3-phosphate; Hydrogen Ion; Isodocosanoyl-CoA; Isotridecanoyl-CoA; LPA(i-13:0/0:0); NAD; NADH; PA(i-13:0/i-22:0); PG(i-13:0/i-22:0); PGP(i-13:0/i-22:0); Phosphate; Pyrophosphate; Water

Description
Cardiolipin (CL) is an important component of the inner mitochondrial membrane where it constitutes about 20% of the total lipid composition. It is essential for the optimal function of numerous enzymes that are involved in mitochondrial energy metabolism. (Wikipedia) Cardiolipin biosynthesis occurs mainly in the mitochondria, but there also exists an alternative synthesis route for CDP-diacylglycerol that takes place in the endoplasmic reticulum. This second route may supplement this pathway. All membrane-localized enzymes are coloured dark green in the image. First, dihydroxyacetone phosphate (or glycerone phosphate) from glycolysis is used by the cytosolic enzyme glycerol-3-phosphate dehydrogenase [NAD(+)] to synthesize sn-glycerol 3-phosphate. Second, the mitochondrial outer membrane enzyme glycerol-3-phosphate acyltransferase esterifies an acyl-group to the sn-1 position of sn-glycerol 3-phosphate to form 1-acyl-sn-glycerol 3-phosphate (lysophosphatidic acid or LPA). Third, the enzyme 1-acyl-sn-glycerol-3-phosphate acyltransferase converts LPA into phosphatidic acid (PA or 1,2-diacyl-sn-glycerol 3-phosphate) by esterifying an acyl-group to the sn-2 position of the glycerol backbone. PA is then transferred to the inner mitochondrial membrane to continue cardiolipin synthesis. Fourth, magnesium-dependent phosphatidate cytidylyltransferase catalyzes the conversion of PA into CDP-diacylglycerol. Fifth, CDP-diacylglycerol--glycerol-3-phosphate 3-phosphatidyltransferase synthesizes phosphatidylglycerophosphate (PGP). Sixth, phosphatidylglycerophosphatase and protein-tyrosine phosphatase dephosphorylates PGP to form phosphatidylglycerol (PG). Last, cardiolipin synthase catalyzes the synthesis of cardiolipin by transferring a phosphatidyl group from a second CDP-diacylglycerol to PG. It requires a divalent metal cation cofactor. Newly synthesized cardiolipins undergo remodeling, a process carried out by the enzyme tafazzin. A mutated tafazzin gene disrupts this post-synthetic remodeling and causes Barth syndrome (BTHS), an X-linked human disease (PMID: 16973164). BTHS patients seem to lack acyl specificity and consequently, many potential cardiolipin species can exist (PMID: 16226238).

References
PMID 16678169, PMID 21173190, PMID 22409430, PMID 18238778, PMID 16460752, PMID 24549054, PMID 7772607, PMID 14702039, PMID 17974005